One subsystem of 455432.5 (emmamglass/ProbioticsAndWomensHealth), a genome-scale metabolic model of Nocardia terpenica: 4 reactions and 13 genes.
The model file names no subsystems; reactions are grouped by the subsystem or pathway that their identifiers have in BiGG, VMH, KEGG or MetaCyc, so a group may be only a fragment of its pathway.
Identifiers like ntp:CRH09_29390 are KEGG genes, often of other species, which seem to stand in for this genome's matching genes.

1. Beta-D-Glucosyl-2-Coumarinate Glucohydrolase, EC 3.2.1.21
   beta-D-Glucosyl-2-coumarinate + H2O ⇌ beta-D-Glucose + 2-Coumarinate  (cytosol)
   Genes: ntp:CRH09_29390 or lsol:GOY17_02755 or nah:F5544_17530 or noa:BKM31_32915 or ntp:CRH09_16080 or now:GBF35_11770 or ntp:CRH09_34470 or ntp:CRH09_20875 or mfol:DXT68_14260

2. phenylacrylic acid decarboxylase, EC 4.1.1.-
   4-Coumarate + H+ → 4-Vinylphenol + CO2  (cytosol)
   Genes: mik:FOE78_15720

3. rxn02415, EC 4.1.1.-
   Caffeate + H+ → 3,4-Dihydroxystyrene + CO2  (cytosol)
   Genes: mik:FOE78_15720

4. S-Adenosyl-L-Methionine:Caffeoyl-Coa 3-O-Methyltransferase, EC 2.1.1.104
   5-Hydroxyferuloyl-CoA + S-Adenosyl-L-methionine ⇌ Sinapoyl-CoA + S-Adenosyl-homocysteine + H+  (cytosol)
   Genes: mhd:Marky_1547 or rca:Rcas_1933 or npu:Npun_R3683

Genes: ntp:CRH09_29390, lsol:GOY17_02755, nah:F5544_17530, noa:BKM31_32915, ntp:CRH09_16080, now:GBF35_11770, ntp:CRH09_34470, ntp:CRH09_20875, mfol:DXT68_14260, mik:FOE78_15720, mhd:Marky_1547, rca:Rcas_1933, npu:Npun_R3683

Subsystem: Phenylpropanoid biosynthesis